Skeletal Muscle ['T1(81461)'] (ACabbia/tissueModels-distance): Phenylalanine metabolism
Organism: an organism or community that the file does not name
5 reactions and 11 genes.
The model file names no subsystems; reactions are grouped by the subsystem or pathway that their identifiers have in BiGG, VMH, KEGG or MetaCyc, so a group may be only a fragment of its pathway.

1. Phenylacetyl-CoA:L-glutamine alpha-N-phenylacetyltransferase, EC 2.3.1.14
   L-glutamine + phenylacetyl-CoA(4-) → coenzyme A(4-) + N(2)-phenylacetyl-L-glutaminate  (cytoplasm)

2. phenylalanine transaminase (m), EC 2.6.1.1, 2.6.1.5, 2.6.1.57
   2-oxoglutarate(2-) + L-phenylalanine ⇌ L-glutamate(1-) + keto-phenylpyruvate  (mitochondrion)
   Genes: HGNC:11573 or HGNC:4433

3. L-Phenylalanine carboxy-lyase, EC 4.1.1.28, 4.1.1.53
   H+ + L-phenylalanine → CO2 + 2-phenylethanaminium  (cytoplasm)
   Genes: HGNC:2719

4. Phenethylamine oxidase, EC 1.4.3.21, 1.4.3.22, 1.4.3.4
   H2O + dioxygen + 2-phenylethanaminium → hydrogen peroxide + ammonium + phenylacetaldehyde  (cytoplasm)
   Genes: HGNC:6834 or HGNC:80 or HGNC:6833 or HGNC:549 or HGNC:549

5. Phenylacetaldehyde:NAD+ oxidoreductase Phenylalanine metabolism / Styrene degradation EC:1.2.1.5 EC:1.2.1.39
   H2O + NAD(1-) + phenylacetaldehyde → 2 H+ + NADH(2-) + phenylacetate  (cytoplasm)
   Genes: HGNC:405 or HGNC:409 or HGNC:410 or HGNC:411